One subsystem of AGORA2 Bacteroides fragilis HMW 615, a genome-scale metabolic model of Bacteroides fragilis HMW 615, version 2.01: 12 reactions and 15 genes.

- apoprotein + Coenzyme A → acyl carrier protein + proton + adenosine 3,5-bismonophosphate(4-) in the cytosol. acyl-carrier protein synthase (EC 2.7.8.7), encoded by HMPREF1204_RS09380 or WP_005803715.1.
- ATP + pantetheine ⇌ ADP + proton + Pantetheine 4-phosphate in the cytosol. ATP:Pantothenate 4-Phosphotransferase (EC 2.7.1.33), encoded by 1073387.4.175_9.peg.
- ATP + proton + Pantetheine 4-phosphate → Dephospho-CoA + Diphosphate in the cytosol. Phosphopantetheine Adenylyltransferase (Ec 2.7.7.3), encoded by 1073387.4.1198_15.peg or 1073387.4.2941_16.peg or 1073387.4.3258_16.peg or 1073387.4.836_16.peg.
- ATP + Dephospho-CoA → ADP + Coenzyme A + proton in the cytosol. Dephospho Coenzyme A Kinase (EC 2.7.1.24), encoded by 1073387.4.47_12.peg.
- 2-Dehydropantoate ⇌ 3-methyl-2-oxobutanoate + formaldehyde in the cytosol. 2 dehydropantoate formaldehyde lyase 3 methyl 2 oxobutanoate forming, encoded by HMPREF1204_RS09960 or HMPREF1204_RS13615.
- 3-methyl-2-oxobutanoate + Water + 5,10-Methylenetetrahydrofolate → 2-Dehydropantoate + 5,6,7,8-Tetrahydrofolate in the cytosol. 3-methyl-2-oxobutanoate hydroxymethyltransferase (EC 2.1.2.11), encoded by 1073387.4.4391.peg.
- 2-Dehydropantoate + proton + Nicotinamide adenine dinucleotide phosphate - reduced → Nicotinamide adenine dinucleotide phosphate + (R)-Pantoate in the cytosol. 2-dehydropantoate 2-reductase (EC 1.1.1.169), encoded by 1073387.4.1163.peg.
- beta-alanine + ATP + (R)-Pantoate → AMP + proton + (R)-Pantothenate + Diphosphate in the cytosol. pantothenate synthase (EC 6.3.2.1), encoded by 1073387.4.241.peg.
- ATP + (R)-Pantothenate → D-4-Phosphopantothenate + ADP + proton in the cytosol. Pantothenate Kinase (EC 2.7.1.33), encoded by 1073387.4.175_9.peg.
- D-4-Phosphopantothenate + ATP + L-cysteine → N-((R)-4-Phosphopantothenoyl)-L-cysteine + AMP + proton + Diphosphate in the cytosol. Phosphopantothenate-Cysteine Ligase (EC 6.3.2.-, 6.3.2.5), encoded by HMPREF1204_RS10780.
- N-((R)-4-Phosphopantothenoyl)-L-cysteine + proton → Carbon dioxide + Pantetheine 4-phosphate in the cytosol. Phosphopantothenoylcysteine Decarboxylase (EC 4.1.1.36), encoded by 1073387.4.2339.peg.
- D-4-Phosphopantothenate + CTP + L-cysteine → N-((R)-4-Phosphopantothenoyl)-L-cysteine + CMP + proton + Diphosphate in the cytosol. (R)-4-Phosphopantothenate:L-Cysteine Ligase Ec:6.3.2.5, encoded by 1073387.4.2339.peg.

Subsystem: CoA synthesis